One subsystem of SRR9274824.asm1 (Gibbons-Lab/2021_microbiome_course_data), a genome-scale metabolic model of an organism or community that the file does not name: 14 reactions and 12 genes.
The model file names no subsystems; reactions are grouped by the subsystem or pathway that their identifiers have in BiGG, VMH, KEGG or MetaCyc, so a group may be only a fragment of its pathway.

- Sedoheptulose 1,7-bisphosphate ⇌ Dihydroxyacetone phosphate + D-Erythrose 4-phosphate in the cytosol. Sedoheptulose 1,7-bisphosphate D-glyceraldehyde-3-phosphate-lyase (EC 4.1.2.13), encoded by k141_46_75.
- Glyceraldehyde 3-phosphate + Sedoheptulose 7-phosphate ⇌ D-Erythrose 4-phosphate + D-Fructose 6-phosphate in the cytosol. Transaldolase (EC 2.2.1.2), encoded by k141_5_47.
- D-Erythrose 4-phosphate + D-Xylulose 5-phosphate ⇌ D-Fructose 6-phosphate + Glyceraldehyde 3-phosphate in the cytosol. Transketolase (EC 2.2.1.1), encoded by k141_5_46.
- Alpha-D-Ribose 5-phosphate + D-Xylulose 5-phosphate ⇌ Glyceraldehyde 3-phosphate + Sedoheptulose 7-phosphate in the cytosol. Transketolase (EC 2.2.1.1), encoded by k141_5_46.
- D-Glucose 6-phosphate + NADP+ ⇌ 6-phospho-D-glucono-1,5-lactone + H+ + NADPH in the cytosol. Glucose 6-phosphate dehydrogenase (EC 1.1.1.363, 1.1.1.49), encoded by k141_24_99.
- 6-phospho-D-glucono-1,5-lactone + H2O → 6-Phospho-D-gluconate + H+ in the cytosol. 6-phosphogluconolactonase (EC 3.1.1.31), encoded by k141_24_101 or k141_24_99 or k141_59_158.
- 6-Phospho-D-gluconate → 2-Dehydro-3-deoxy-D-gluconate 6-phosphate + H2O in the cytosol. 6-phosphogluconate dehydratase (EC 4.2.1.12), encoded by k141_21_6.
- 2-Dehydro-3-deoxy-D-gluconate 6-phosphate → Glyceraldehyde 3-phosphate + Pyruvate in the cytosol. 2-dehydro-3-deoxy-phosphogluconate aldolase (EC 4.1.2.14, 4.1.2.55), no gene assigned.
- 6-Phospho-D-gluconate + NADP+ → CO2 + NADPH + D-Ribulose 5-phosphate in the cytosol. Phosphogluconate dehydrogenase (EC 1.1.1.351, 1.1.1.44), encoded by k141_24_102.
- D-Ribulose 5-phosphate ⇌ D-Xylulose 5-phosphate in the cytosol. Ribulose 5-phosphate 3-epimerase (EC 5.1.3.1), encoded by k141_51_12.
- Phosphate + D-Xylulose 5-phosphate → Acetyl phosphate + Glyceraldehyde 3-phosphate + H2O in the cytosol. Phosphoketolase (xylulose-5-phosphate utilizing), encoded by k141_1_21.
- Alpha-D-Ribose 5-phosphate ⇌ D-Ribulose 5-phosphate in the cytosol. Ribose-5-phosphate isomerase (EC 5.3.1.6), encoded by k141_55_111.
- D-Glucose 6-phosphate ⇌ Beta D glucose 6 phosphate in the cytosol. Glucose 6 phosphate isomerase (EC 5.1.3.15, 5.3.1.9), encoded by k141_27_28.
- Beta D glucose 6 phosphate + NADP+ → 6-phospho-D-glucono-1,5-lactone + H+ + NADPH in the cytosol. Beta-D-Glucose-6-phosphate NADP+ 1-oxoreductase (EC 1.1.1.363, 1.1.1.49), encoded by k141_24_99.

Subsystem: Pentose phosphate pathway